1CMET2-PWY, PWY-2201, PWY-3841 in an organism or community that the file does not name
Subsystem of Generated from BioCyc Pathway/Genome Database (bernardnguyen/RetSynth), a genome-scale metabolic model of an organism or community that the file does not name. It holds 3 reactions and 4 genes.

1. 5-FORMYL-THF-CYCLO-LIGASE-RXN-5-FORMYL-THF/ATP//5-10-METHENYL-THF/ADP/Pi.43. (_5-FORMYL-THF-CYCLO-LIGASE-RXN-5-FORMYL-THF/ATP//5-10-METHENYL-THF/ADP/Pi.43.), EC 6.3.3.2
   (6S)-5-formyl-tetrahydrofolate mono-L-glutamate + ATP => 5,10-methenyltetrahydrofolate mono-L-glutamate + ADP + phosphate  (CCO-CYTOSOL)
   Genes: (b2912) or (G-7102) or (AT5G13050) or () or (YER183C)

2. 5-FORMYL-THF-CYCLO-LIGASE-RXN-CPD-17113/ATP//CPD-17111/ADP/Pi.32. (_5-FORMYL-THF-CYCLO-LIGASE-RXN-CPD-17113/ATP//CPD-17111/ADP/Pi.32.), EC 6.3.3.2
   (6S)-5-formyl-tetrahydrofolate di-L-glutamate + ATP => 5,10-methenyl-tetrahydrofolate di-L-glutamate + ADP + phosphate  (CCO-CYTOSOL)
   Genes: (b2912) or (G-7102) or (AT5G13050) or () or (YER183C)

3. 5-FORMYL-THF-CYCLO-LIGASE-RXN-CPD-17114/ATP//CPD-17112/ADP/Pi.32. (_5-FORMYL-THF-CYCLO-LIGASE-RXN-CPD-17114/ATP//CPD-17112/ADP/Pi.32.), EC 6.3.3.2
   (6S)-5-formyl-tetrahydrofolate tri-L-glutamate + ATP => 5,10-methenyltetrahydrofolate tri-L-glutamate + ADP + phosphate  (CCO-CYTOSOL)
   Genes: (b2912) or (G-7102) or (AT5G13050) or () or (YER183C)